One subsystem of . (ModelSEED/MicrobiomeNotebooks), a genome-scale metabolic model of an organism or community that the file does not name: 24 reactions and 25 genes.
The model file names no subsystems; reactions are grouped by the subsystem or pathway that their identifiers have in BiGG, VMH, KEGG or MetaCyc, so a group may be only a fragment of its pathway.

- ATP + L-Aspartate ⇌ ADP + 4-Phospho-L-aspartate in the cytosol. ATP:L-aspartate 4-phosphotransferase (EC 2.7.2.4), encoded by HPMDBE_01355 or HPMDBE_11825 or HPMDBE_22255.
- NADPH + H+ + 4-Phospho-L-aspartate → NADP + Phosphate + L-Aspartate4-semialdehyde in the cytosol. L-Aspartate-4-semialdehyde:NADP+ oxidoreductase (phosphorylating) (EC 1.2.1.11), encoded by HPMDBE_18635.
- NAD + L-Homoserine ⇌ NADH + H+ + L-Aspartate4-semialdehyde in the cytosol. L-Homoserine:NAD+ oxidoreductase (EC 1.1.1.3), encoded by HPMDBE_01355.
- NADP + L-Homoserine ⇌ NADPH + H+ + L-Aspartate4-semialdehyde in the cytosol. L-Homoserine:NADP+ oxidoreductase (EC 1.1.1.3), encoded by HPMDBE_01355.
- ATP + Glycerate → ADP + H+ + 3-Phosphoglycerate in the cytosol. ATP:(R)-glycerate 3-phosphotransferase (EC 2.7.1.31), encoded by HPMDBE_18160.
- NAD + 3-Phosphoglycerate ⇌ NADH + H+ + 3-Phosphonooxypyruvate in the cytosol. 3-Phospho-D-glycerate:NAD+ 2-oxidoreductase (EC 1.1.1.95), encoded by HPMDBE_09690.
- 2-Oxoglutarate + phosphoserine ⇌ L-Glutamate + 3-Phosphonooxypyruvate in the cytosol. 3-Phosphoserine:2-oxoglutarate aminotransferase (EC 2.6.1.52), encoded by HPMDBE_09695.
- NADP + Glycerate ⇌ NADPH + H+ + Hydroxypyruvate in the cytosol. D-Glycerate:NADP+ 2-oxidoreductase (EC 1.1.1.79, 1.1.1.81), encoded by HPMDBE_02700 or HPMDBE_17325.
- NAD + Glycerate ⇌ NADH + H+ + Hydroxypyruvate in the cytosol. D-Glycerate:NAD+ 2-oxidoreductase (EC 1.1.1.26, 1.1.1.29, 1.1.1.81), encoded by HPMDBE_02700 or HPMDBE_17325.
- H2O + phosphoserine → Phosphate + L-Serine in the cytosol. O-phospho-L-serine phosphohydrolase (EC 3.1.3.3), encoded by HPMDBE_06360.
- L-Serine → NH3 + Pyruvate in the cytosol. L-serine ammonia-lyase (EC 4.2.1.13, 4.3.1.17, 4.3.1.19), encoded by HPMDBE_11440 or (HPMDBE_07745 and HPMDBE_07745).
- Pyruvate + L-Serine → L-Alanine + Hydroxypyruvate in the cytosol. L-Serine:pyruvate aminotransferase (EC 2.6.1.51), no gene assigned.
- H2O + Glycine + 5-10-Methylenetetrahydrofolate ⇌ L-Serine + Tetrahydrofolate in the cytosol. 5,10-Methylenetetrahydrofolate:glycine hydroxymethyltransferase (EC 2.1.2.1), encoded by HPMDBE_07375.
- L-Serine + Indoleglycerol phosphate → H2O + L-Tryptophan + Glyceraldehyde3-phosphate in the cytosol. L-serine hydro-lyase [adding 1-C-(indol-3-yl)glycerol 3-phosphate; L-tryptophan and glyceraldehyde-3-phosphate-forming] (EC 4.2.1.20), encoded by HPMDBE_03885 and HPMDBE_03915.
- Tetrahydrofolate + S-Aminomethyldihydrolipoylprotein → NH3 + 5-10-Methylenetetrahydrofolate + Dihydrolipolprotein in the cytosol. S-aminomethyldihydrolipoylprotein:(6S)-tetrahydrofolate aminomethyltransferase (ammonia-forming) (EC 2.1.2.10), encoded by HPMDBE_18360 and HPMDBE_01615.
- NAD + Dihydrolipolprotein ⇌ NADH + H+ + Lipoylprotein in the cytosol. dihydrolipoylprotein:NAD+ oxidoreductase (EC 1.8.1.4), encoded by HPMDBE_17750.
- Glycine + H+ + Lipoylprotein → CO2 + S-Aminomethyldihydrolipoylprotein in the cytosol. glycine:lipoylprotein oxidoreductase (decarboxylating and acceptor-aminomethylating) (EC 1.4.4.2), encoded by HPMDBE_09890.
- H2O + O-Phospho-L-homoserine → Phosphate + L-Threonine in the cytosol. O-phospho-L-homoserine phosphate-lyase (adding water;L-threonine-forming) (EC 4.2.3.1, 4.2.99.2), encoded by HPMDBE_01345.
- L-Threonine → NH3 + 2-Oxobutyrate in the cytosol. L-threonine ammonia-lyase (2-oxobutanoate-forming) (EC 4.3.1.19), encoded by HPMDBE_11440.
- NAD + L-Threonine ⇌ NADH + H+ + L-2-Amino-acetoacetate in the cytosol. L-Threonine:NAD+ oxidoreductase (EC 1.1.1.103), encoded by HPMDBE_07270.
- L-Threonine ⇌ Glycine + Acetaldehyde in the cytosol. L-threonine acetaldehyde-lyase (glycine-forming) (EC 4.1.2.5), encoded by HPMDBE_08985.
- L-Allothreonine ⇌ Glycine + Acetaldehyde in the cytosol. L-Allothreonine acetaldehyde-lyase (EC 4.1.2.48, 4.1.2.49, 4.1.2.5), encoded by HPMDBE_08985.
- Acetyl-CoA + Glycine → CoA + L-2-Amino-acetoacetate in the cytosol. Acetyl-CoA:glycine C-acetyltransferase (EC 2.3.1.29), encoded by HPMDBE_07275.
- NAD + Choline ⇌ NADH + H+ + Betaine aldehyde in the cytosol. choline dehydrogenase (EC 1.1.1.1), encoded by HPMDBE_03880 or HPMDBE_12490.

Subsystem: Glycine, serine and threonine metabolism